Path2Models BMID000000140716: Phenylalanine metabolism
Organism: Synechocystis sp. PCC 6803 substr. PCC-N
10 reactions and 12 genes.
The model assigns no subsystems; reactions are grouped by the KEGG pathway of their KEGG reaction, so a group may be only a fragment of its pathway. Arrows are two-way because the pipeline did not curate directions.

1. L-Phenylalanine:2-oxoglutarate aminotransferase, EC 2.6.1.1, 2.6.1.24, 2.6.1.42, 2.6.1.5, 2.6.1.57, 2.6.1.58, 2.6.1.60, 2.6.1.7, 2.6.1.9
   2-oxoglutarate + L-phenylalanine <-> keto-phenylpyruvate + L-glutamate  (intracellular)
   Genes: SYNPCCN_1284 or SYNPCCN_2295 or MetaCyc_GJOT_303_MONOMER or MetaCyc_GJOT_2279_MONOMER or MetaCyc_GJOT_2337_MONOMER or MetaCyc_GJOT_2879_MONOMER

2. Phenylpyruvate:oxygen oxidoreductase (hydroxylating,decarboxylating), EC 1.13.11.27
   CO(2) + (2-hydroxyphenyl)acetate <-> keto-phenylpyruvate + dioxygen  (intracellular)
   Genes: SYNPCCN_2599

3. Phenethylamine:oxygen oxidoreductase (deaminating), EC 1.4.3.21, 1.4.3.22, 1.4.3.4, 1.4.3.6
   H2O + dioxygen + phenylethylamine <-> NH4(+) + hydrogen peroxide + phenylacetaldehyde  (intracellular)
   Genes: SYNPCCN_2175

4. 2-phenylacetamide amidohydrolase, EC 3.5.1.4
   H(+) + H2O + 2-phenylacetamide <-> H(+) + NH4(+) + phenylacetate  (intracellular)
   Genes: SYNPCCN_2560

5. L-phenylalanine:NAD+ oxidoreductase (deaminating), EC 1.4.1.20, 1.4.1.9
   H2O + NAD(+) + L-phenylalanine <-> H(+) + NADH(2-) + NH4(+) + keto-phenylpyruvate  (intracellular)
   Genes: SYNPCCN_1284 or SYNPCCN_2295

6. acetaldehyde:NAD+ oxidoreductase (CoA-acetylating), EC 1.2.1.10
   H(+) + NADH(2-) + acetyl-CoA(4-) <-> CoA + acetaldehyde + NAD(+)  (intracellular)
   Genes: MetaCyc_GJOT_2647_MONOMER

7. Phenylethylalcohol:NAD+ oxidoreductase, EC 1.1.1.1, 1.1.1.90
   H(+) + NADH(2-) + phenylacetaldehyde <-> 2-phenylethanol + NAD(+)  (intracellular)
   Genes: MetaCyc_GJOT_1851_MONOMER

8. L-Phenylalanine:oxygen oxidoreductase (deaminating), EC 1.4.3.2
   H2O + dioxygen + L-phenylalanine <-> NH4(+) + keto-phenylpyruvate + hydrogen peroxide  (intracellular)
   Genes: SYNPCCN_1284 or SYNPCCN_2295

9. L-phenylalanine:pyruvate aminotransferase, EC 2.6.1.58
   pyruvate + L-phenylalanine <-> keto-phenylpyruvate + L-alanine zwitterion  (intracellular)
   Genes: SYNPCCN_1284 or SYNPCCN_2295

10. L-Phenylalanine:oxygen 2-oxidoreductase (decarboxylating), EC 1.11.1.21, 1.11.1.7
   dioxygen + L-phenylalanine <-> CO(2) + 2-phenylacetamide  (intracellular)
   Genes: SYNPCCN_1398